Cardiolipin Biosynthesis CL(16:0/22:6(4Z,7Z,10Z,13Z,16Z,19Z)/18:1(9Z)/22:6(4Z,7Z,10Z,13Z,16Z,19Z)) (SMP0077663, PW078679)

Organism: Bos taurus
Category: Metabolic

Description
Cardiolipin (CL) is an important component of the inner mitochondrial membrane where it constitutes about 20% of the total lipid composition. It is essential for the optimal function of numerous enzymes that are involved in mitochondrial energy metabolism. (Wikipedia) Cardiolipin biosynthesis occurs mainly in the mitochondria, but there also exists an alternative synthesis route for CDP-diacylglycerol that takes place in the endoplasmic reticulum. This second route may supplement this pathway. All membrane-localized enzymes are coloured dark green in the image. First, dihydroxyacetone phosphate (or glycerone phosphate) from glycolysis is used by the cytosolic enzyme glycerol-3-phosphate dehydrogenase [NAD(+)] to synthesize sn-glycerol 3-phosphate. Second, the mitochondrial outer membrane enzyme glycerol-3-phosphate acyltransferase esterifies an acyl-group to the sn-1 position of sn-glycerol 3-phosphate to form 1-acyl-sn-glycerol 3-phosphate (lysophosphatidic acid or LPA). Third, the enzyme 1-acyl-sn-glycerol-3-phosphate acyltransferase converts LPA into phosphatidic acid (PA or 1,2-diacyl-sn-glycerol 3-phosphate) by esterifying an acyl-group to the sn-2 position of the glycerol backbone. PA is then transferred to the inner mitochondrial membrane to continue cardiolipin synthesis. Fourth, magnesium-dependent phosphatidate cytidylyltransferase catalyzes the conversion of PA into CDP-diacylglycerol. Fifth, CDP-diacylglycerol--glycerol-3-phosphate 3-phosphatidyltransferase synthesizes phosphatidylglycerophosphate (PGP). Sixth, phosphatidylglycerophosphatase and protein-tyrosine phosphatase dephosphorylates PGP to form phosphatidylglycerol (PG). Last, cardiolipin synthase catalyzes the synthesis of cardiolipin by transferring a phosphatidyl group from a second CDP-diacylglycerol to PG. It requires a divalent metal cation cofactor.

Proteins
Glycerol-3-phosphate dehydrogenase [NAD(+)], cytoplasmic (GPD1, Q5EA88); Phosphatidate cytidylyltransferase 2 (CDS2, A0JNC1); Dihydroxyacetone phosphate acyltransferase (GNPAT, A4IF87); CDP-diacylglycerol--glycerol-3-phosphate 3-phosphatidyltransferase, mitochondrial (PGS1, Q2KJ28); CRLS1 protein (CRLS1, A5PJS7); Protein tyrosine phosphatase, mitochondrial 1 (PTPMT1, Q2NKZ7); 1-acyl-sn-glycerol-3-phosphate acyltransferase delta (AGPAT4, Q5E9R2)

Metabolites
CDP-DG(16:0/22:6(4Z,7Z,10Z,13Z,16Z,19Z)); CDP-DG(18:1(9Z)/22:6(4Z,7Z,10Z,13Z,16Z,19Z)); CL(16:0/22:6(4Z,7Z,10Z,13Z,16Z,19Z)/18:1(9Z)/22:6(4Z,7Z,10Z,13Z,16Z,19Z)); Coenzyme A; Cytidine monophosphate; Cytidine triphosphate; Dihydroxyacetone phosphate; Docosahexaenoyl-CoA; Glycerol 3-phosphate; Hydrogen Ion; LPA(16:0/0:0); NAD; NADH; PA(16:0/22:6(4Z,7Z,10Z,13Z,16Z,19Z)); PG(16:0/22:6(4Z,7Z,10Z,13Z,16Z,19Z)); PGP(16:0/22:6(4Z,7Z,10Z,13Z,16Z,19Z)); Palmityl-CoA; Phosphate; Pyrophosphate; Water

Reactions
1. NADH + Dihydroxyacetone phosphate + Hydrogen Ion => NAD + Glycerol 3-phosphate; catalysed by Glycerol-3-phosphate dehydrogenase [NAD(+)], cytoplasmic (GPD1)
2. Palmityl-CoA + Glycerol 3-phosphate => Coenzyme A + LPA(16:0/0:0); catalysed by Dihydroxyacetone phosphate acyltransferase (GNPAT)
3. Docosahexaenoyl-CoA + LPA(16:0/0:0) => Coenzyme A + PA(16:0/22:6(4Z,7Z,10Z,13Z,16Z,19Z)); catalysed by 1-acyl-sn-glycerol-3-phosphate acyltransferase delta (AGPAT4)
4. Transport: PA(16:0/22:6(4Z,7Z,10Z,13Z,16Z,19Z)) [Mitochondrial Outer Membrane] => PA(16:0/22:6(4Z,7Z,10Z,13Z,16Z,19Z)) [Mitochondrial Inner Membrane]
5. Cytidine triphosphate + PA(16:0/22:6(4Z,7Z,10Z,13Z,16Z,19Z)) => CDP-DG(16:0/22:6(4Z,7Z,10Z,13Z,16Z,19Z)) + Pyrophosphate; catalysed by Phosphatidate cytidylyltransferase 2 (CDS2); EC 2.7.7.41
6. CDP-DG(16:0/22:6(4Z,7Z,10Z,13Z,16Z,19Z)) + Glycerol 3-phosphate => Cytidine monophosphate + PGP(16:0/22:6(4Z,7Z,10Z,13Z,16Z,19Z)); catalysed by CDP-diacylglycerol--glycerol-3-phosphate 3-phosphatidyltransferase, mitochondrial (PGS1); EC 2.7.8.5
7. Water + PGP(16:0/22:6(4Z,7Z,10Z,13Z,16Z,19Z)) => PG(16:0/22:6(4Z,7Z,10Z,13Z,16Z,19Z)) + Phosphate; catalysed by Protein tyrosine phosphatase, mitochondrial 1 (PTPMT1)
8. CDP-DG(18:1(9Z)/22:6(4Z,7Z,10Z,13Z,16Z,19Z)) + PG(16:0/22:6(4Z,7Z,10Z,13Z,16Z,19Z)) => Cytidine monophosphate + CL(16:0/22:6(4Z,7Z,10Z,13Z,16Z,19Z)/18:1(9Z)/22:6(4Z,7Z,10Z,13Z,16Z,19Z)); catalysed by CRLS1 protein (CRLS1)

Linked pathways
Glycolysis via Dihydroxyacetone phosphate